# Aminobenzoate degradation - Corynebacterium glutamicum B253
KEGG pathway cgx00627
Organism: Corynebacterium glutamicum B253 (Prokaryotes > Bacteria > Actinomycetota > Corynebacterium)
Derived from the reference map by orthology, which does not show that the pathway is active here.
Class: Metabolism > Xenobiotics biodegradation and metabolism

Reactions
* Benzoyl phosphate => Benzoate. Benzoyl phosphate + H2O <=> Benzoate + Orthophosphate (R01421, EC 3.6.1.7). Catalysed by acylphosphatase: SB89_09445.
* Vanillate => 3,4-Dihydroxybenzoate. Vanillate + Oxygen + NADH + H+ <=> 3,4-Dihydroxybenzoate + NAD+ + H2O + Formaldehyde (R05274, EC 1.14.13.82). Catalysed by vanillate monooxygenase: SB89_11065; vanillate monooxygenase ferredoxin subunit: SB89_11070.
* Phenol => Catechol. Phenol + Oxygen + NADPH + H+ <=> Catechol + NADP+ + H2O (R00815, EC 1.14.13.7). Catalysed by phenol 2-monooxygenase (NADPH): SB89_12645.
